Organism: Mus musculus
Category: Metabolite Pathway / Metabolic
Propagated by homology from PW043830

Summary
A triglyceride (TG, triacylglycerol, TAG, or triacylglyceride) is an ester derived from glycerol and three fatty acids. Triglycerides are the main constituents of body fat in humans and other animals, as well as vegetable fat. They are also present in the blood to enable the bidirectional transference of adipose fat and blood glucose from the liver, and are a major component of human skin oils. (Wikipedia) De novo biosynthesis of triglycerides is also known as the phosphatidic acid pathway, and it is mainly associated with the liver and adipose tissue. All membrane-localized enzymes are coloured dark green in the image. First, dihydroxyacetone phosphate (or glycerone phosphate) from glycolysis is used by the cytosolic enzyme glycerol-3-phosphate dehydrogenase [NAD(+)] to synthesize sn-glycerol 3-phosphate. Second, the mitochondrial outer membrane enzyme glycerol-3-phosphate acyltransferase esterifies an acyl-group to the sn-1 position of sn-glycerol 3-phosphate to form 1-acyl-sn-glycerol 3-phosphate (lysophosphatidic acid or LPA). The next three steps are localized to the endoplasmic reticulum membrane. The enzyme 1-acyl-sn-glycerol-3-phosphate acyltransferase converts LPA into phosphatidic acid (1,2-diacyl-sn-glycerol 3-phosphate) by esterifying an acyl-group to the sn-2 position of the glycerol backbone. Next, magnesium-dependent phosphatidate phosphatase catalyzes the conversion of phosphatidic acid into diacylglycerol. Last, the enzyme diacylglycerol O-acyltransferase synthesizes triacylglycerol from diacylglycerol and a fatty acyl-CoA.

Reactions among these elements
1. Dihydroxyacetone phosphate + NADH => Glycerol 3-phosphate + NAD; catalysed by Glycerol-3-phosphate dehydrogenase [NAD(+)], cytoplasmic (Gpd1)
2. Isotetracosanoyl-CoA + Glycerol 3-phosphate => Coenzyme A + LysoPA(i-24:0/0:0); catalysed by Glycerol-3-phosphate acyltransferase (Gpam)
3. LysoPA(i-24:0/0:0) + Anteisoheneicosanoyl-CoA => Coenzyme A + PA(i-24:0/a-21:0); catalysed by 1-Acyl-sn-glycerol-3-phosphate acyltransferase
4. PA(i-24:0/a-21:0) + Water => DG(i-24:0/a-21:0/0:0) + Phosphate; catalysed by Phosphatidate phosphatase
5. DG(i-24:0/a-21:0/0:0) + Octanoyl-CoA => TG(i-24:0/a-21:0/8:0) + Coenzyme A; catalysed by Diacylglycerol O-acyltransferase

Proteins
Glycerol-3-phosphate dehydrogenase [NAD(+)], cytoplasmic (Gpd1, P13707)

Metabolites
Anteisoheneicosanoyl-CoA; Coenzyme A; DG(i-24:0/a-21:0/0:0); Dihydroxyacetone phosphate; Glycerol 3-phosphate; Hydrogen Ion; Isotetracosanoyl-CoA; LysoPA(i-24:0/0:0); NAD; NADH; Octanoyl-CoA; PA(i-24:0/a-21:0); Phosphate; TG(i-24:0/a-21:0/8:0); Water

References
PMID 3027100, PMID 3755721, PMID 3015943, PMID 1721057, PMID 16682971, PMID 16141072, PMID 9299423, PMID 14656967, PMID 15367102, PMID 11792863, PMID 11138012, PMID 9789033

Pathway: De Novo Triacylglycerol Biosynthesis TG(i-24:0/a-21:0/8:0) (SMP0149779, PW151448)